Listeria_monocytogenes_FSL_J1-194_SEED_model (yw595/SEED): Macromolecule biosynthesis (part 18 of 76)
Organism: Listeria monocytogenes
3 reactions and 139 genes.

reaction | equation | compartment | EC | gene rule | PMID
(continued) peg.2902 and peg.2926 and peg.1173 and peg.1362 and peg.3259 and peg.3261 and peg.2842 and peg.2918 and peg.2917 and peg.2075 and peg.2953 and peg.3360 and peg.2921 and peg.2890 and peg.1795 and peg.2911 and peg.2916 and peg.1747 and peg.2908 and peg.1420 and peg.1441 and peg.1482 and peg.1750 and peg.1194 and peg.2920 and peg.2927 and peg.1387 and peg.1361 and peg.1549 and peg.3267 and peg.3545 and peg.1783 and peg.2928 and peg.2903 and peg.3536 and peg.2899 and peg.1900 and peg.1466) or (peg.3422 and peg.2910 and peg.2909 and peg.2925 and peg.2915 and peg.3530 and peg.2912 and peg.2924 and peg.2923 and peg.2825 and peg.1918 and peg.1494 and peg.2385 and peg.1032 and peg.1468 and peg.2952 and peg.1635 and peg.1630 and peg.2919 and peg.1375 and peg.2901 and peg.1031 and peg.1551 and peg.1749 and peg.3412 and peg.2907 and peg.1829 and peg.1440 and peg.3194 and peg.2922 and peg.2889 and peg.3544 and peg.1821 and peg.1780 and peg.3063 and peg.2902 and peg.2926 and peg.1173 and peg.1362 and peg.3259 and peg.3261 and peg.2842 and peg.2918 and peg.2917 and peg.2075 and peg.2953 and peg.3360 and peg.2921 and peg.2890 and peg.1795 and peg.2911 and peg.2916 and peg.1747 and peg.2908 and peg.1420 and peg.1441 and peg.1482 and peg.1750 and peg.1194 and peg.2920 and peg.2927 and peg.1387 and peg.1361 and peg.1549 and peg.3267 and peg.3545 and peg.1783 and peg.2928 and peg.2903 and peg.3536 and peg.2899 and peg.1900 and peg.1466) or (peg.3422 and peg.2910 and peg.2909 and peg.2925 and peg.2915 and peg.3530 and peg.2913 and peg.2924 and peg.2923 and peg.2825 and peg.1918 and peg.1494 and peg.2385 and peg.1032 and peg.1468 and peg.2952 and peg.1635 and peg.1630 and peg.2919 and peg.1375 and peg.2901 and peg.1031 and peg.1551 and peg.1749 and peg.3412 and peg.2907 and peg.1829 and peg.1440 and peg.3194 and peg.2922 and peg.2889 and peg.3544 and peg.1821 and peg.1780 and peg.3063 and peg.2902 and peg.2926 and peg.1173 and peg.1362 and peg.3259 and peg.3261 and peg.2842 and peg.2918 and peg.2917 and peg.2075 and peg.2953 and peg.3360 and peg.2921 and peg.2890 and peg.1795 and peg.2911 and peg.2916 and peg.1747 and peg.2908 and peg.1420 and peg.1441 and peg.1482 and peg.1750 and peg.1194 and peg.2920 and peg.2927 and peg.1387 and peg.1361 and peg.1549 and peg.3267 and peg.3545 and peg.1783 and peg.2928 and peg.2903 and peg.3536 and peg.2899 and peg.1900 and peg.1466) or (peg.3422 and peg.2910 and peg.2909 and peg.2925 and peg.2915 and peg.3530 and peg.2912 and peg.2924 and peg.2923 and peg.2825 and peg.1918 and peg.1493 and peg.2384 and peg.1032 and peg.1468 and peg.2952 and peg.1635 and peg.1630 and peg.2919 and peg.1375 and peg.2901 and peg.1031 and peg.1551 and peg.1749 and peg.3412 and peg.2907 and peg.1829 and peg.1440 and peg.3194 and peg.2922 and peg.2889 and peg.3544 and peg.1821 and peg.1780 and peg.3063 and peg.2902 and peg.2926 and peg.1173 and peg.1362 and peg.3259 and peg.3261 and peg.2842 and peg.2918 and peg.2917 and peg.2075 and peg.2953 and peg.3360 and peg.2921 and peg.2890 and peg.1795 and peg.2911 and peg.2916 and peg.1747 and peg.2908 and peg.1420 and peg.1441 and peg.1482 and peg.1750 and peg.1194 and peg.2920 and peg.2927 and peg.1387 and peg.1361 and peg.1549 and peg.3267 and peg.3545 and peg.1783 and peg.2928 and peg.2903 and peg.3536 and peg.2899 and peg.1900 and peg.1466) or (peg.3422 and peg.2910 and peg.2909 and peg.2925 and peg.2915 and peg.3530 and peg.2913 and peg.2924 and peg.2923 and peg.2825 and peg.1918 and peg.1493 and peg.2384 and peg.1032 and peg.1468 and peg.2952 and peg.1635 and peg.1630 and peg.2919 and peg.1375 and peg.2901 and peg.1031 and peg.1551 and peg.1749 and peg.3412 and peg.2907 and peg.1829 and peg.1440 and peg.3194 and peg.2922 and peg.2889 and peg.3544 and peg.1821 and peg.1780 and peg.3063 and peg.2902 and peg.2926 and peg.1173 and peg.1362 and peg.3259 and peg.3261 and peg.2842 and peg.2918 and peg.2917 and peg.2075 and peg.2953 and peg.3360 and peg.2921 and peg.2890 and peg.1795 and peg.2911 and peg.2916 and peg.1747 and peg.2908 and peg.1420 and peg.1441 and peg.1482 and peg.1750 and peg.1194 and peg.2920 and peg.2927 and peg.1387 and peg.1361 and peg.1549 and peg.3267 and peg.3545 and peg.1783 and peg.2928 and peg.2903 and peg.3536 and peg.2899 and peg.1900 and peg.1466) or (peg.3422 and peg.2910 and peg.2909 and peg.2925 and peg.2915 and peg.3530 and peg.2912 and peg.2924 and peg.2923 and peg.2825 and peg.1918 and peg.1494 and peg.2384 and peg.1032 and peg.1468 and peg.2952 and peg.1635 and peg.1630 and peg.2919 and peg.1375 and peg.2901 and peg.1031 and peg.1551 and peg.1749 and peg.3412 and peg.2907 and peg.1829 and peg.1440 and peg.3194 and peg.2922 and peg.2889 and peg.3544 and peg.1821 and peg.1780 and peg.3063 and peg.2902 and peg.2926 and peg.1173 and peg.1362 and peg.3259 and peg.3261 and peg.2842 and peg.2918 and peg.2917 and peg.2075 and peg.2953 and peg.3360 and peg.2921 and peg.2890 and peg.1795 and peg.2911 and peg.2916 and peg.1747 and peg.2908 and peg.1420 and peg.1441 and peg.1482 and peg.1750 and peg.1194 and peg.2920 and peg.2927 and peg.1387 and peg.1361 and peg.1549 and peg.3267 and peg.3545 and peg.1783 and peg.2928 and peg.2903 and peg.3536 and peg.2899 and peg.1900 and peg.1466) or (peg.3422 and peg.2910 and peg.2909 and peg.2925 and peg.2915 and peg.3530 and peg.2913 and peg.2924 and peg.2923 and peg.2825 and peg.1918 and peg.1494 and peg.2384 and peg.1032 and peg.1468 and peg.2952 and peg.1635 and peg.1630 and peg.2919 and peg.1375 and peg.2901 and peg.1031 and peg.1551 and peg.1749 and peg.3412 and peg.2907 and peg.1829 and peg.1440 and peg.3194 and peg.2922 and peg.2889 and peg.3544 and peg.1821 and peg.1780 and peg.3063 and peg.2902 and peg.2926 and peg.1173 and peg.1362 and peg.3259 and peg.3261 and peg.2842 and peg.2918 and peg.2917 and peg.2075 and peg.2953 and peg.3360 and peg.2921 and peg.2890 and peg.1795 and peg.2911 and peg.2916 and peg.1747 and peg.2908 and peg.1420 and peg.1441 and peg.1482 and peg.1750 and peg.1194 and peg.2920 and peg.2927 and peg.1387 and peg.1361 and peg.1549 and peg.3267 and peg.3545 and peg.1783 and peg.2928 and peg.2903 and peg.3536 and peg.2899 and peg.1900 and peg.1466) or (peg.3422 and peg.2910 and peg.2909 and peg.2925 and peg.2915 and peg.3530 and peg.2912 and peg.2924 and peg.2923 and peg.2825 and peg.1918 and peg.1493 and peg.2385 and peg.1032 and peg.1468 and peg.2952 and peg.1636 and peg.1630 and peg.2919 and peg.1375 and peg.2901 and peg.1031 and peg.1551 and peg.1749 and peg.3412 and peg.2907 and peg.1829 and peg.1440 and peg.3194 and peg.2922 and peg.2889 and peg.3544 and peg.1821 and peg.1780 and peg.3063 and peg.2902 and peg.2926 and peg.1173 and peg.1362 and peg.3259 and peg.3261 and peg.2842 and peg.2918 and peg.2917 and peg.2075 and peg.2953 and peg.3360 and peg.2921 and peg.2890 and peg.1795 and peg.2911 and peg.2916 and peg.1747 and peg.2908 and peg.1420 and peg.1441 and peg.1482 and peg.1750 and peg.1194 and peg.2920 and peg.2927 and peg.1387 and peg.1361 and peg.1549 and peg.3267 and peg.3545 and peg.1783 and peg.2928 and peg.2903 and peg.3536 and peg.2899 and peg.1900 and peg.1466) or (peg.3422 and peg.2910 and peg.2909 and peg.2925 and peg.2915 and peg.3530 and peg.2913 and peg.2924 and peg.2923 and peg.2825 and peg.1918 and peg.1493 and peg.2385 and peg.1032 and peg.1468 and peg.2952 and peg.1636 and peg.1630 and peg.2919 and peg.1375 and peg.2901 and peg.1031 and peg.1551 and peg.1749 and peg.3412 and peg.2907 and peg.1829 and peg.1440 and peg.3194 and peg.2922 and peg.2889 and peg.3544 and peg.1821 and peg.1780 and peg.3063 and peg.2902 and peg.2926 and peg.1173 and peg.1362 and peg.3259 and peg.3261 and peg.2842 and peg.2918 and peg.2917 and peg.2075 and peg.2953 and peg.3360 and peg.2921 and peg.2890 and peg.1795 and peg.2911 and peg.2916 and peg.1747 and peg.2908 and peg.1420 and peg.1441 and peg.1482 and peg.1750 and peg.1194 and peg.2920 and peg.2927 and peg.1387 and peg.1361 and peg.1549 and peg.3267 and peg.3545 and peg.1783 and peg.2928 and peg.2903 and peg.3536 and peg.2899 and peg.1900 and peg.1466) or (peg.3422 and peg.2910 and peg.2909 and peg.2925 and peg.2915 and peg.3530 and peg.2912 and peg.2924 and peg.2923 and peg.2825 and peg.1918 and peg.1494 and peg.2385 and peg.1032 and peg.1468 and peg.2952 and peg.1636 and peg.1630 and peg.2919 and peg.1375 and peg.2901 and peg.1031 and peg.1551 and peg.1749 and peg.3412 and peg.2907 and peg.1829 and peg.1440 and peg.3194 and peg.2922 and peg.2889 and peg.3544 and peg.1821 and peg.1780 and peg.3063 and peg.2902 and peg.2926 and peg.1173 and peg.1362 and peg.3259 and peg.3261 and peg.2842 and peg.2918 and peg.2917 and peg.2075 and peg.2953 and peg.3360 and peg.2921 and peg.2890 and peg.1795 and peg.2911 and peg.2916 and peg.1747 and peg.2908 and peg.1420 and peg.1441 and peg.1482 and peg.1750 and peg.1194 and peg.2920 and peg.2927 and peg.1387 and peg.1361 and peg.1549 and peg.3267 and peg.3545 and peg.1783 and peg.2928 and peg.2903 and peg.3536 and peg.2899 and peg.1900 and peg.1466) or (peg.3422 and peg.2910 and peg.2909 and peg.2925 and peg.2915 and peg.3530 and peg.2913 and peg.2924 and peg.2923 and peg.2825 and peg.1918 and peg.1494 and peg.2385 and peg.1032 and peg.1468 and peg.2952 and peg.1636 and peg.1630 and peg.2919 and peg.1375 and peg.2901 and peg.1031 and peg.1551 and peg.1749 and peg.3412 and peg.2907 and peg.1829 and peg.1440 and peg.3194 and peg.2922 and peg.2889 and peg.3544 and peg.1821 and peg.1780 and peg.3063 and peg.2902 and peg.2926 and peg.1173 and peg.1362 and peg.3259 and peg.3261 and peg.2842 and peg.2918 and peg.2917 and peg.2075 and peg.2953 and peg.3360 and peg.2921 and peg.2890 and peg.1795 and peg.2911 and peg.2916 and peg.1747 and peg.2908 and peg.1420 and peg.1441 and peg.1482 and peg.1750 and peg.1194 and peg.2920 and peg.2927 and peg.1387 and peg.1361 and peg.1549 and peg.3267 and peg.3545 and peg.1783 and peg.2928 and peg.2903 and peg.3536 and peg.2899 and peg.1900 and peg.1466) or (peg.3422 and peg.2910 and peg.2909 and peg.2925 and peg.2915 and peg.3530 and peg.2912 and peg.2924 and peg.2923 and peg.2825 and peg.1918 and peg.1493 and peg.2384 and peg.1032 and peg.1468 and peg.2952 and peg.1636 and peg.1630 and peg.2919 and peg.1375 and peg.2901 and peg.1031 and peg.1551 and peg.1749 and peg.3412 and peg.2907 and peg.1829 and peg.1440 and peg.3194 and peg.2922 and peg.2889 and peg.3544 and peg.1821 and peg.1780 and peg.3063 and peg.2902 and peg.2926 and peg.1173 and peg.1362 and peg.3259 and peg.3261 and peg.2842 and peg.2918 and peg.2917 and peg.2075 and peg.2953 and peg.3360 and peg.2921 and peg.2890 and peg.1795 and peg.2911 and peg.2916 and peg.1747 and peg.2908 and peg.1420 and peg.1441 and peg.1482 and peg.1750 and peg.1194 and peg.2920 and peg.2927 and peg.1387 and peg.1361 and peg.1549 and peg.3267 and peg.3545 and peg.1783 and peg.2928 and peg.2903 and peg.3536 and peg.2899 and peg.1900 and peg.1466) or (peg.3422 and peg.2910 and peg.2909 and peg.2925 and peg.2915 and peg.3530 and peg.2913 and peg.2924 and peg.2923 and peg.2825 and peg.1918 and peg.1493 and peg.2384 and peg.1032 and peg.1468 and peg.2952 and peg.1636 and peg.1630 and peg.2919 and peg.1375 and peg.2901 and peg.1031 and peg.1551 and peg.1749 and peg.3412 and peg.2907 and peg.1829 and peg.1440 and peg.3194 and peg.2922 and peg.2889 and peg.3544 and peg.1821 and peg.1780 and peg.3063 and peg.2902 and peg.2926 and peg.1173 and peg.1362 and peg.3259 and peg.3261 and peg.2842 and peg.2918 and peg.2917 and peg.2075 and peg.2953 and peg.3360 and peg.2921 and peg.2890 and peg.1795 and peg.2911 and peg.2916 and peg.1747 and peg.2908 and peg.1420 and peg.1441 and peg.1482 and peg.1750 and peg.1194 and peg.2920 and peg.2927 and peg.1387 and peg.1361 and peg.1549 and peg.3267 and peg.3545 and peg.1783 and peg.2928 and peg.2903 and peg.3536 and peg.2899 and peg.1900 and peg.1466) or (peg.3422 and peg.2910 and peg.2909 and peg.2925 and peg.2915 and peg.3530 and peg.2912 and peg.2924 and peg.2923 and peg.2825 and peg.1918 and peg.1494 and peg.2384 and peg.1032 and peg.1468 and peg.2952 and peg.1636 and peg.1630 and peg.2919 and peg.1375 and peg.2901 and peg.1031 and peg.1551 and peg.1749 and peg.3412 and peg.2907 and peg.1829 and peg.1440 and peg.3194 and peg.2922 and peg.2889 and peg.3544 and peg.1821 and peg.1780 and peg.3063 and peg.2902 and peg.2926 and peg.1173 and peg.1362 and peg.3259 and peg.3261 and peg.2842 and peg.2918 and peg.2917 and peg.2075 and peg.2953 and peg.3360 and peg.2921 and peg.2890 and peg.1795 and peg.2911 and peg.2916 and peg.1747 and peg.2908 and peg.1420 and peg.1441 and peg.1482 and peg.1750 and peg.1194 and peg.2920 and peg.2927 and peg.1387 and peg.1361 and peg.1549 and peg.3267 and peg.3545 and peg.1783 and peg.2928 and peg.2903 and peg.3536 and peg.2899 and peg.1900 and peg.1466) or (peg.3422 and peg.2910 and peg.2909 and peg.2925 and peg.2915 and peg.3530 and peg.2913 and peg.2924 and peg.2923 and peg.2825 and peg.1918 and peg.1494 and peg.2384 and peg.1032 and peg.1468 and peg.2952 and peg.1636 and peg.1630 and peg.2919 and peg.1375 and peg.2901 and peg.1031 and peg.1551 and peg.1749 and peg.3412 and peg.2907 and peg.1829 and peg.1440 and peg.3194 and peg.2922 and peg.2889 and peg.3544 and peg.1821 and peg.1780 and peg.3063 and peg.2902 and peg.2926 and peg.1173 and peg.1362 and peg.3259 and peg.3261 and peg.2842 and peg.2918 and peg.2917 and peg.2075 and peg.2953 and peg.3360 and peg.2921 and peg.2890 and peg.1795 and peg.2911 and peg.2916 and peg.1747 and peg.2908 and peg.1420 and peg.1441 and peg.1482 and peg.1750 and peg.1194 and peg.2920 and peg.2927 and peg.1387 and peg.1361 and peg.1549 and peg.3267 and peg.3545 and peg.1783 and peg.2928 and peg.2903 and peg.3536 and peg.2899 and peg.1900 and peg.1466) or (peg.3422 and peg.2910 and peg.2909 and peg.2925 and peg.2915 and peg.3530 and peg.2912 and peg.2924 and peg.2923 and peg.2825 and peg.1918 and peg.1493 and peg.2385 and peg.1032 and peg.1468 and peg.2952 and peg.1635 and peg.1629 and peg.2919 and peg.1375 and peg.2901 and peg.1031 and peg.1551 and peg.1749 and peg.3412 and peg.2907 and peg.1829 and peg.1440 and peg.3194 and peg.2922 and peg.2889 and peg.3544 and peg.1821 and peg.1780 and peg.3063 and peg.2902 and peg.2926 and peg.1174 and peg.1362 and peg.3259 and peg.3261 and peg.2842 and peg.2918 and peg.2917 and peg.2075 and peg.2953 and peg.3360 and peg.2921 and peg.2890 and peg.1795 and peg.2911 and peg.2916 and peg.1747 and peg.2908 and peg.1420 and peg.1441 and peg.1482 and peg.1750 and peg.1194 and peg.2920 and peg.2927 and peg.1387 and peg.1361 and peg.1549 and peg.3267 and peg.3545 and peg.1783 and peg.2928 and peg.2903 and peg.3536 and peg.2899 and peg.1900 and peg.1466) or (peg.3422 and peg.2910 and peg.2909 and peg.2925 and peg.2915 and peg.3530 and peg.2913 and peg.2924 and peg.2923 and peg.2825 and peg.1918 and peg.1493 and peg.2385 and peg.1032 and peg.1468 and peg.2952 and peg.1635 and peg.1629 and peg.2919 and peg.1375 and peg.2901 and peg.1031 and peg.1551 and peg.1749 and peg.3412 and peg.2907 and peg.1829 and peg.1440 and peg.3194 and peg.2922 and peg.2889 and peg.3544 and peg.1821 and peg.1780 and peg.3063 and peg.2902 and peg.2926 and peg.1174 and peg.1362 and peg.3259 and peg.3261 and peg.2842 and peg.2918 and peg.2917 and peg.2075 and peg.2953 and peg.3360 and peg.2921 and peg.2890 and peg.1795 and peg.2911 and peg.2916 and peg.1747 and peg.2908 and peg.1420 and peg.1441 and peg.1482 and peg.1750 and peg.1194 and peg.2920 and peg.2927 and peg.1387 and peg.1361 and peg.1549 and peg.3267 and peg.3545 and peg.1783 and peg.2928 and peg.2903 and peg.3536 and peg.2899 and peg.1900 and peg.1466) or (peg.3422 and peg.2910 and peg.2909 and peg.2925 and peg.2915 and peg.3530 and peg.2912 and peg.2924 and peg.2923 and peg.2825 and peg.1918 and peg.1494 and peg.2385 and peg.1032 and peg.1468 and peg.2952 and peg.1635 and peg.1629 and peg.2919 and peg.1375 and peg.2901 and peg.1031 and peg.1551 and peg.1749 and peg.3412 and peg.2907 and peg.1829 and peg.1440 and peg.3194 and peg.2922 and peg.2889 and peg.3544 and peg.1821 and peg.1780 and peg.3063 and peg.2902 and peg.2926 and peg.1174 and peg.1362 and peg.3259 and peg.3261 and peg.2842 and peg.2918 and peg.2917 and peg.2075 and peg.2953 and peg.3360 and peg.2921 and peg.2890 and peg.1795 and peg.2911 and peg.2916 and peg.1747 and peg.2908 and peg.1420 and peg.1441 and peg.1482 and peg.1750 and peg.1194 and peg.2920 and peg.2927 and peg.1387 and peg.1361 and peg.1549 and peg.3267 and peg.3545 and peg.1783 and peg.2928 and peg.2903 and peg.3536 and peg.2899 and peg.1900 and peg.1466) or (peg.3422 and peg.2910 and peg.2909 and peg.2925 and peg.2915 and peg.3530 and peg.2913 and peg.2924 and peg.2923 and peg.2825 and peg.1918 and peg.1494 and peg.2385 and peg.1032 and peg.1468 and peg.2952 and peg.1635 and peg.1629 and peg.2919 and peg.1375 and peg.2901 and peg.1031 and peg.1551 and peg.1749 and peg.3412 and peg.2907 and peg.1829 and peg.1440 and peg.3194 and peg.2922 and peg.2889 and peg.3544 and peg.1821 and peg.1780 and peg.3063 and peg.2902 and peg.2926 and peg.1174 and peg.1362 and peg.3259 and peg.3261 and peg.2842 and peg.2918 and peg.2917 and peg.2075 and peg.2953 and peg.3360 and peg.2921 and peg.2890 and peg.1795 and peg.2911 and peg.2916 and peg.1747 and peg.2908 and peg.1420 and peg.1441 and peg.1482 and peg.1750 and peg.1194 and peg.2920 and peg.2927 and peg.1387 and peg.1361 and peg.1549 and peg.3267 and peg.3545 and peg.1783 and peg.2928 and peg.2903 and peg.3536 and peg.2899 and peg.1900 and peg.1466) or (peg.3422 and peg.2910 and peg.2909 and peg.2925 and peg.2915 and peg.3530 and peg.2912 and peg.2924 and peg.2923 and peg.2825 and peg.1918 and peg.1493 and peg.2384 and peg.1032 and peg.1468 and peg.2952 and peg.1635 and peg.1629 and peg.2919 and peg.1375 and peg.2901 and peg.1031 and peg.1551 and peg.1749 and peg.3412 and peg.2907 and peg.1829 and peg.1440 and peg.3194 and peg.2922 and peg.2889 and peg.3544 and peg.1821 and peg.1780 and peg.3063 and peg.2902 and peg.2926 and peg.1174 and peg.1362 and peg.3259 and peg.3261 and peg.2842 and peg.2918 and peg.2917 and peg.2075 and peg.2953 and peg.3360 and peg.2921 and peg.2890 and peg.1795 and peg.2911 and peg.2916 and peg.1747 and peg.2908 and peg.1420 and peg.1441 and peg.1482 and peg.1750 and peg.1194 and peg.2920 and peg.2927 and peg.1387 and peg.1361 and peg.1549 and peg.3267 and peg.3545 and peg.1783 and peg.2928 and peg.2903 and peg.3536 and peg.2899 and peg.1900 and peg.1466) or (peg.3422 and peg.2910 and peg.2909 and peg.2925 and peg.2915 and peg.3530 and peg.2913 and peg.2924 and peg.2923 and peg.2825 and peg.1918 and peg.1493 and peg.2384 and peg.1032 and peg.1468 and peg.2952 and peg.1635 and peg.1629 and peg.2919 and peg.1375 and peg.2901 and peg.1031 and peg.1551 and peg.1749 and peg.3412 and peg.2907 and peg.1829 and peg.1440 and peg.3194 and peg.2922 and peg.2889 and peg.3544 and peg.1821 and peg.1780 and peg.3063 and peg.2902 and peg.2926 and peg.1174 and peg.1362 and peg.3259 and peg.3261 and peg.2842 and peg.2918 and peg.2917 and peg.2075 and peg.2953 and peg.3360 and peg.2921 and peg.2890 and peg.1795 and peg.2911 and peg.2916 and peg.1747 and peg.2908 and peg.1420 and peg.1441 and peg.1482 and peg.1750 and peg.1194 and peg.2920 and peg.2927 and peg.1387 and peg.1361 and peg.1549 and peg.3267 and peg.3545 and peg.1783 and peg.2928 and peg.2903 and peg.3536 and peg.2899 and peg.1900 and peg.1466) or (peg.3422 and peg.2910 and peg.2909 and peg.2925 and peg.2915 and peg.3530 and peg.2912 and peg.2924 and peg.2923 and peg.2825 and peg.1918 and peg.1494 and peg.2384 and peg.1032 and peg.1468 and peg.2952 and peg.1635 and peg.1629 and peg.2919 and peg.1375 and peg.2901 and peg.1031 and peg.1551 and peg.1749 and peg.3412 and peg.2907 and peg.1829 and peg.1440 and peg.3194 and peg.2922 and peg.2889 and peg.3544 and peg.1821 and peg.1780 and peg.3063 and peg.2902 and peg.2926 and peg.1174 and peg.1362 and peg.3259 and peg.3261 and peg.2842 and peg.2918 and peg.2917 and peg.2075 and peg.2953 and peg.3360 and peg.2921 and peg.2890 and peg.1795 and peg.2911 and peg.2916 and peg.1747 and peg.2908 and peg.1420 and peg.1441 and peg.1482 and peg.1750 and peg.1194 and peg.2920 and peg.2927 and peg.1387 and peg.1361 and peg.1549 and peg.3267 and peg.3545 and peg.1783 and peg.2928 and peg.2903 and peg.3536 and peg.2899 and peg.1900 and peg.1466) or (peg.3422 and peg.2910 and peg.2909 and peg.2925 and peg.2915 and peg.3530 and peg.2913 and peg.2924 and peg.2923 and peg.2825 and peg.1918 and peg.1494 and peg.2384 and peg.1032 and peg.1468 and peg.2952 and peg.1635 and peg.1629 and peg.2919 and peg.1375 and peg.2901 and peg.1031 and peg.1551 and peg.1749 and peg.3412 and peg.2907 and peg.1829 and peg.1440 and peg.3194 and peg.2922 and peg.2889 and peg.3544 and peg.1821 and peg.1780 and peg.3063 and peg.2902 and peg.2926 and peg.1174 and peg.1362 and peg.3259 and peg.3261 and peg.2842 and peg.2918 and peg.2917 and peg.2075 and peg.2953 and peg.3360 and peg.2921 and peg.2890 and peg.1795 and peg.2911 and peg.2916 and peg.1747 and peg.2908 and peg.1420 and peg.1441 and peg.1482 and peg.1750 and peg.1194 and peg.2920 and peg.2927 and peg.1387 and peg.1361 and peg.1549 and peg.3267 and peg.3545 and peg.1783 and peg.2928 and peg.2903 and peg.3536 and peg.2899 and peg.1900 and peg.1466) or (peg.3422 and peg.2910 and peg.2909 and peg.2925 and peg.2915 and peg.3530 and peg.2912 and peg.2924 and peg.2923 and peg.2825 and peg.1918 and peg.1493 and peg.2385 and peg.1032 and peg.1468 and peg.2952 and peg.1636 and peg.1629 and peg.2919 and peg.1375 and peg.2901 and peg.1031 and peg.1551 and peg.1749 and peg.3412 and peg.2907 and peg.1829 and peg.1440 and peg.3194 and peg.2922 and peg.2889 and peg.3544 and peg.1821 and peg.1780 and peg.3063 and peg.2902 and peg.2926 and peg.1174 and peg.1362 and peg.3259 and peg.3261 and peg.2842 and peg.2918 and peg.2917 and peg.2075 and peg.2953 and peg.3360 and peg.2921 and peg.2890 and peg.1795 and peg.2911 and peg.2916 and peg.1747 and peg.2908 and peg.1420 and peg.1441 and peg.1482 and peg.1750 and peg.1194 and peg.2920 and peg.2927 and peg.1387 and peg.1361 and peg.1549 and peg.3267 and peg.3545 and peg.1783 and peg.2928 and peg.2903 and peg.3536 and peg.2899 and peg.1900 and peg.1466) or (peg.3422 and peg.2910 and peg.2909 and peg.2925 and peg.2915 and peg.3530 and peg.2913 and peg.2924 and peg.2923 and peg.2825 and peg.1918 and peg.1493 and peg.2385 and peg.1032 and peg.1468 and peg.2952 and peg.1636 and peg.1629 and peg.2919 and peg.1375 and peg.2901 and peg.1031 and peg.1551 and peg.1749 and peg.3412 and peg.2907 and peg.1829 and peg.1440 and peg.3194 and peg.2922 and peg.2889 and peg.3544 and peg.1821 and peg.1780 and peg.3063 and peg.2902 and peg.2926 and peg.1174 and peg.1362 and peg.3259 and peg.3261 and peg.2842 and peg.2918 and peg.2917 and peg.2075 and peg.2953 and peg.3360 and peg.2921 and peg.2890 and peg.1795 and peg.2911 and peg.2916 and peg.1747 and peg.2908 and peg.1420 and peg.1441 and peg.1482 and peg.1750 and peg.1194 and peg.2920 and peg.2927 and peg.1387 and peg.1361 and peg.1549 and peg.3267 and peg.3545 and peg.1783 and peg.2928 and peg.2903 and peg.3536 and peg.2899 and peg.1900 and peg.1466) or (peg.3422 and peg.2910 and peg.2909 and peg.2925 and peg.2915 and peg.3530 and peg.2912 and peg.2924 and peg.2923 and peg.2825 and peg.1918 and peg.1494 and peg.2385 and peg.1032 and peg.1468 and peg.2952 and peg.1636 and peg.1629 and peg.2919 and peg.1375 and peg.2901 and peg.1031 and peg.1551 and peg.1749 and peg.3412 and peg.2907 and peg.1829 and peg.1440 and peg.3194 and peg.2922 and peg.2889 and peg.3544 and peg.1821 and peg.1780 and peg.3063 and peg.2902 and peg.2926 and peg.1174 and peg.1362 and peg.3259 and peg.3261 and peg.2842 and peg.2918 and peg.2917 and peg.2075 and peg.2953 and peg.3360 and peg.2921 and peg.2890 and peg.1795 and peg.2911 and peg.2916 and peg.1747 and peg.2908 and peg.1420 and peg.1441 and peg.1482 and peg.1750 and peg.1194 and peg.2920 and peg.2927 and peg.1387 and peg.1361 and peg.1549 and peg.3267 and peg.3545 and peg.1783 and peg.2928 and peg.2903 and peg.3536 and peg.2899 and peg.1900 and peg.1466) or (peg.3422 and peg.2910 and peg.2909 and peg.2925 and peg.2915 and peg.3530 and peg.2913 and peg.2924 and peg.2923 and peg.2825 and peg.1918 and peg.1494 and peg.2385 and peg.1032 and peg.1468 and peg.2952 and peg.1636 and peg.1629 and peg.2919 and peg.1375 and peg.2901 and peg.1031 and peg.1551 and peg.1749 and peg.3412 and peg.2907 and peg.1829 and peg.1440 and peg.3194 and peg.2922 and peg.2889 and peg.3544 and peg.1821 and peg.1780 and peg.3063 and peg.2902 and peg.2926 and peg.1174 and peg.1362 and peg.3259 and peg.3261 and peg.2842 and peg.2918 and peg.2917 and peg.2075 and peg.2953 and peg.3360 and peg.2921 and peg.2890 and peg.1795 and peg.2911 and peg.2916 and peg.1747 and peg.2908 and peg.1420 and peg.1441 and peg.1482 and peg.1750 and peg.1194 and peg.2920 and peg.2927 and peg.1387 and peg.1361 and peg.1549 and peg.3267 and peg.3545 and peg.1783 and peg.2928 and peg.2903 and peg.3536 and peg.2899 and peg.1900 and peg.1466) or (peg.3422 and peg.2910 and peg.2909 and peg.2925 and peg.2915 and peg.3530 and peg.2912 and peg.2924 and peg.2923 and peg.2825 and peg.1918 and peg.1493 and peg.2384 and peg.1032 and peg.1468 and peg.2952 and peg.1636 and peg.1629 and peg.2919 and peg.1375 and peg.2901 and peg.1031 and peg.1551 and peg.1749 and peg.3412 and peg.2907 and peg.1829 and peg.1440 and peg.3194 and peg.2922 and peg.2889 and peg.3544 and peg.1821 and peg.1780 and peg.3063 and peg.2902 and peg.2926 and peg.1174 and peg.1362 and peg.3259 and peg.3261 and peg.2842 and peg.2918 and peg.2917 and peg.2075 and peg.2953 and peg.3360 and peg.2921 and peg.2890 and peg.1795 and peg.2911 and peg.2916 and peg.1747 and peg.2908 and peg.1420 and peg.1441 and peg.1482 and peg.1750 and peg.1194 and peg.2920 and peg.2927 and peg.1387 and peg.1361 and peg.1549 and peg.3267 and peg.3545 and peg.1783 and peg.2928 and peg.2903 and peg.3536 and peg.2899 and peg.1900 and peg.1466) or (peg.3422 and peg.2910 and peg.2909 and peg.2925 and peg.2915 and peg.3530 and peg.2913 and peg.2924 and peg.2923 and peg.2825 and peg.1918 and peg.1493 and peg.2384 and peg.1032 and peg.1468 and peg.2952 and peg.1636 and peg.1629 and peg.2919 and peg.1375 and peg.2901 and peg.1031 and peg.1551 and peg.1749 and peg.3412 and peg.2907 and peg.1829 and peg.1440 and peg.3194 and peg.2922 and peg.2889 and peg.3544 and peg.1821 and peg.1780 and peg.3063 and peg.2902 and peg.2926 and peg.1174 and peg.1362 and peg.3259 and peg.3261 and peg.2842 and peg.2918 and peg.2917 and peg.2075 and peg.2953 and peg.3360 and peg.2921 and peg.2890 and peg.1795 and peg.2911 and peg.2916 and peg.1747 and peg.2908 and peg.1420 and peg.1441 and peg.1482 and peg.1750 and peg.1194 and peg.2920 and peg.2927 and peg.1387 and peg.1361 and peg.1549 and peg.3267 and peg.3545 and peg.1783 and peg.2928 and peg.2903 and peg.3536 and peg.2899 and peg.1900 and peg.1466) or (peg.3422 and peg.2910 and peg.2909 and peg.2925 and peg.2915 and peg.3530 and peg.2912 and peg.2924 and peg.2923 and peg.2825 and peg.1918 and peg.1494 and peg.2384 and peg.1032 and peg.1468 and peg.2952 and peg.1636 and peg.1629 and peg.2919 and peg.1375 and peg.2901 and peg.1031 and peg.1551 and peg.1749 and peg.3412 and peg.2907 and peg.1829 and peg.1440 and peg.3194 and peg.2922 and peg.2889 and peg.3544 and peg.1821 and peg.1780 and peg.3063 and peg.2902 and peg.2926 and peg.1174 and peg.1362 and peg.3259 and peg.3261 and peg.2842 and peg.2918 and peg.2917 and peg.2075 and peg.2953 and peg.3360 and peg.2921 and peg.2890 and peg.1795 and peg.2911 and peg.2916 and peg.1747 and peg.2908 and peg.1420 and peg.1441 and peg.1482 and peg.1750 and peg.1194 and peg.2920 and peg.2927 and peg.1387 and peg.1361 and peg.1549 and peg.3267 and peg.3545 and peg.1783 and peg.2928 and peg.2903 and peg.3536 and peg.2899 and peg.1900 and peg.1466) or (peg.3422 and peg.2910 and peg.2909 and peg.2925 and peg.2915 and peg.3530 and peg.2913 and peg.2924 and peg.2923 and peg.2825 and peg.1918 and peg.1494 and peg.2384 and peg.1032 and peg.1468 and peg.2952 and peg.1636 and peg.1629 and peg.2919 and peg.1375 and peg.2901 and peg.1031 and peg.1551 and peg.1749 and peg.3412 and peg.2907 and peg.1829 and peg.1440 and peg.3194 and peg.2922 and peg.2889 and peg.3544 and peg.1821 and peg.1780 and peg.3063 and peg.2902 and peg.2926 and peg.1174 and peg.1362 and peg.3259 and peg.3261 and peg.2842 and peg.2918 and peg.2917 and peg.2075 and peg.2953 and peg.3360 and peg.2921 and peg.2890 and peg.1795 and peg.2911 and peg.2916 and peg.1747 and peg.2908 and peg.1420 and peg.1441 and peg.1482 and peg.1750 and peg.1194 and peg.2920 and peg.2927 and peg.1387 and peg.1361 and peg.1549 and peg.3267 and peg.3545 and peg.1783 and peg.2928 and peg.2903 and peg.3536 and peg.2899 and peg.1900 and peg.1466) or (peg.3422 and peg.2910 and peg.2909 and peg.2925 and peg.2915 and peg.3530 and peg.2912 and peg.2924 and peg.2923 and peg.2825 and peg.1918 and peg.1493 and peg.2385 and peg.1032 and peg.1468 and peg.2952 and peg.1635 and peg.1630 and peg.2919 and peg.1375 and peg.2901 and peg.1031 and peg.1551 and peg.1749 and peg.3412 and peg.2907 and peg.1829 and peg.1440 and peg.3194 and peg.2922 and peg.2889 and peg.3544 and peg.1821 and peg.1780 and peg.3063 and peg.2902 and peg.2926 and peg.1174 and peg.1362 and peg.3259 and peg.3261 and peg.2842 and peg.2918 and peg.2917 and peg.2075 and peg.2953 and peg.3360 and peg.2921 and peg.2890 and peg.1795 and peg.2911 and peg.2916 and peg.1747 and peg.2908 and peg.1420 and peg.1441 and peg.1482 and peg.1750 and peg.1194 and peg.2920 and peg.2927 and peg.1387 and peg.1361 and peg.1549 and peg.3267 and peg.3545 and peg.1783 and peg.2928 and peg.2903 and peg.3536 and peg.2899 and peg.1900 and peg.1466) or (peg.3422 and peg.2910 and peg.2909 and